One subsystem of Gut microbiome atlas model msp_0110, a genome-scale metabolic model of Bilophila wadsworthia (metagenomic species pangenome msp_0110): 6 reactions.
The model file names no subsystems; reactions are grouped by the subsystem or pathway that their identifiers have in BiGG, VMH, KEGG or MetaCyc, so a group may be only a fragment of its pathway.

1. 3'-Phospho-5'-adenylyl sulfate 3'(2')-phosphohydrolase, EC 3.1.3.7
   H2O + 3-phosphoadenylylsulfate → Phosphate + H+ + APS  (cytosol)

2. AMP,sulfite:(FAD) oxidoreductase, EC 1.8.99.2
   APS + FADH2 → FAD + AMP + Sulfite  (cytosol)

3. hydrogen-sulfide:NADP+ oxidoreductase, EC 1.8.1.2, 1.8.2.2
   3 NADPH + 4 H+ + Sulfite → 3 H2O + 3 NADP + H2S  (cytosol)

4. thiosulfate:cyanide sulfurtranserase, EC 2.8.1.1
   Sulfite + Thiocyanate → HCN + H2S2O3  (cytosol)

5. Sulfur:oxygen oxidoreductase, EC 1.13.11.18
   H2O + O2 + S → H+ + Sulfite  (cytosol)

6. adenosine 3',5'-bisphosphate,sulfite:oxidized-thioredoxin oxidoreductase, EC 1.8.4.8
   3-phosphoadenylylsulfate + trdrd → Adenosine 3-5-bisphosphate + Sulfite + trdox  (cytosol)

Subsystem: Sulfur metabolism